# Metabolic pathways - Paraconexibacter antarcticus (part 1 of 7)
KEGG pathway parn01100
Organism: Paraconexibacter antarcticus (Prokaryotes > Bacteria > Actinomycetota > Paraconexibacter)
Projected from a reference pathway through KEGG orthologs, so not all of it need apply to this organism.
Class: Pathway map

[beta-Oxidation (module M00087, complete in this genome)]
Step 1: Palmitoyl-CoA <=> trans-Hexadec-2-enoyl-CoA. Palmitoyl-CoA + FAD <=> trans-Hexadec-2-enoyl-CoA + FADH2 (R01279, EC 1.3.3.6, 1.3.8.7, 1.3.8.8). Catalysed by acyl-CoA oxidase: NBH00_09185; acyl-CoA dehydrogenase: NBH00_02970, NBH00_04355, NBH00_04615, NBH00_05650, NBH00_06115, NBH00_08375, NBH00_12170, NBH00_19955, NBH00_22880; long-chain-acyl-CoA dehydrogenase: NBH00_02760, NBH00_21760.
Step 2: trans-Hexadec-2-enoyl-CoA <=> (S)-3-Hydroxyhexadecanoyl-CoA. (S)-3-Hydroxyhexadecanoyl-CoA <=> trans-Hexadec-2-enoyl-CoA + H2O (R04738, EC 4.2.1.17). Catalysed by enoyl-CoA hydratase: NBH00_01270, NBH00_03305, NBH00_08380; 3-hydroxyacyl-CoA dehydrogenase / enoyl-CoA hydratase / 3-hydroxybutyryl-CoA epimerase: NBH00_04375.
Step 3: (S)-3-Hydroxyhexadecanoyl-CoA <=> 3-Oxopalmitoyl-CoA. (S)-3-Hydroxyhexadecanoyl-CoA + NAD+ <=> 3-Oxopalmitoyl-CoA + NADH + H+ (R04737, EC 1.1.1.35). Catalysed by 3-hydroxyacyl-CoA dehydrogenase / enoyl-CoA hydratase / 3-hydroxybutyryl-CoA epimerase: NBH00_04375.
Step 4: 3-Oxopalmitoyl-CoA <=> Tetradecanoyl-CoA + Acetyl-CoA. Tetradecanoyl-CoA + Acetyl-CoA <=> CoA + 3-Oxopalmitoyl-CoA (R03991, EC 2.3.1.16). Catalysed by acetyl-CoA acyltransferase: NBH00_20370, NBH00_20685.
Step 5: Tetradecanoyl-CoA <=> trans-Tetradec-2-enoyl-CoA. Tetradecanoyl-CoA + FAD <=> trans-Tetradec-2-enoyl-CoA + FADH2 (R03990, EC 1.3.3.6, 1.3.8.7, 1.3.8.8). Catalysed by acyl-CoA oxidase: NBH00_09185; acyl-CoA dehydrogenase: NBH00_02970, NBH00_04355, NBH00_04615, NBH00_05650, NBH00_06115, NBH00_08375, NBH00_12170, NBH00_19955, NBH00_22880; long-chain-acyl-CoA dehydrogenase: NBH00_02760, NBH00_21760.
Step 6: trans-Tetradec-2-enoyl-CoA <=> (S)-3-Hydroxytetradecanoyl-CoA. (S)-3-Hydroxytetradecanoyl-CoA <=> trans-Tetradec-2-enoyl-CoA + H2O (R04740, EC 4.2.1.17). Catalysed by enoyl-CoA hydratase: NBH00_01270, NBH00_03305, NBH00_08380; 3-hydroxyacyl-CoA dehydrogenase / enoyl-CoA hydratase / 3-hydroxybutyryl-CoA epimerase: NBH00_04375.
Step 7: (S)-3-Hydroxytetradecanoyl-CoA <=> 3-Oxotetradecanoyl-CoA. (S)-3-Hydroxytetradecanoyl-CoA + NAD+ <=> 3-Oxotetradecanoyl-CoA + NADH (R04739, EC 1.1.1.35). Catalysed by 3-hydroxyacyl-CoA dehydrogenase / enoyl-CoA hydratase / 3-hydroxybutyryl-CoA epimerase: NBH00_04375.
Step 8: 3-Oxotetradecanoyl-CoA <=> Lauroyl-CoA + Acetyl-CoA. Lauroyl-CoA + Acetyl-CoA <=> CoA + 3-Oxotetradecanoyl-CoA (R03858, EC 2.3.1.16). Catalysed by acetyl-CoA acyltransferase: NBH00_20370, NBH00_20685.
Step 9: Lauroyl-CoA <=> 2-trans-Dodecenoyl-CoA. Lauroyl-CoA + FAD <=> 2-trans-Dodecenoyl-CoA + FADH2 (R03857, EC 1.3.3.6, 1.3.8.7, 1.3.8.8). Catalysed by acyl-CoA oxidase: NBH00_09185; acyl-CoA dehydrogenase: NBH00_02970, NBH00_04355, NBH00_04615, NBH00_05650, NBH00_06115, NBH00_08375, NBH00_12170, NBH00_19955, NBH00_22880; long-chain-acyl-CoA dehydrogenase: NBH00_02760, NBH00_21760.
Step 10: 2-trans-Dodecenoyl-CoA <=> (S)-3-Hydroxydodecanoyl-CoA. (S)-3-Hydroxydodecanoyl-CoA <=> 2-trans-Dodecenoyl-CoA + H2O (R04170, EC 4.2.1.17). Catalysed by enoyl-CoA hydratase: NBH00_01270, NBH00_03305, NBH00_08380; 3-hydroxyacyl-CoA dehydrogenase / enoyl-CoA hydratase / 3-hydroxybutyryl-CoA epimerase: NBH00_04375.
Step 11: (S)-3-Hydroxydodecanoyl-CoA <=> 3-Oxododecanoyl-CoA. (S)-3-Hydroxydodecanoyl-CoA + NAD+ <=> 3-Oxododecanoyl-CoA + NADH + H+ (R04741, EC 1.1.1.35). Catalysed by 3-hydroxyacyl-CoA dehydrogenase / enoyl-CoA hydratase / 3-hydroxybutyryl-CoA epimerase: NBH00_04375.
Step 12: 3-Oxododecanoyl-CoA <=> Decanoyl-CoA + Acetyl-CoA. Decanoyl-CoA + Acetyl-CoA <=> CoA + 3-Oxododecanoyl-CoA (R04742, EC 2.3.1.16). Catalysed by acetyl-CoA acyltransferase: NBH00_20370, NBH00_20685.
Step 13: Decanoyl-CoA <=> trans-Dec-2-enoyl-CoA. Decanoyl-CoA + FAD <=> trans-Dec-2-enoyl-CoA + FADH2 (R04754, EC 1.3.3.6, 1.3.8.7, 1.3.8.8). Catalysed by acyl-CoA oxidase: NBH00_09185; acyl-CoA dehydrogenase: NBH00_02970, NBH00_04355, NBH00_04615, NBH00_05650, NBH00_06115, NBH00_08375, NBH00_12170, NBH00_19955, NBH00_22880; long-chain-acyl-CoA dehydrogenase: NBH00_02760, NBH00_21760.
Step 14: trans-Dec-2-enoyl-CoA <=> (S)-Hydroxydecanoyl-CoA. (S)-Hydroxydecanoyl-CoA <=> trans-Dec-2-enoyl-CoA + H2O (R04744, EC 4.2.1.17). Catalysed by enoyl-CoA hydratase: NBH00_01270, NBH00_03305, NBH00_08380; 3-hydroxyacyl-CoA dehydrogenase / enoyl-CoA hydratase / 3-hydroxybutyryl-CoA epimerase: NBH00_04375.
Step 15: (S)-Hydroxydecanoyl-CoA <=> 3-Oxodecanoyl-CoA. Reaction R04743. No gene is listed for this step.
Step 16: 3-Oxodecanoyl-CoA <=> Octanoyl-CoA + Acetyl-CoA. Octanoyl-CoA + Acetyl-CoA <=> CoA + 3-Oxodecanoyl-CoA (R03778, EC 2.3.1.16). Catalysed by acetyl-CoA acyltransferase: NBH00_20370, NBH00_20685.
Step 17: Octanoyl-CoA <=> trans-Oct-2-enoyl-CoA. Octanoyl-CoA + FAD <=> trans-Oct-2-enoyl-CoA + FADH2 (R03777, EC 1.3.3.6, 1.3.8.7, 1.3.8.8). Catalysed by acyl-CoA oxidase: NBH00_09185; acyl-CoA dehydrogenase: NBH00_02970, NBH00_04355, NBH00_04615, NBH00_05650, NBH00_06115, NBH00_08375, NBH00_12170, NBH00_19955, NBH00_22880; long-chain-acyl-CoA dehydrogenase: NBH00_02760, NBH00_21760.
Step 18: trans-Oct-2-enoyl-CoA <=> (S)-3-Hydroxyoctanoyl-CoA. (S)-3-Hydroxyoctanoyl-CoA <=> trans-Oct-2-enoyl-CoA + H2O (R04746, EC 4.2.1.17). Catalysed by enoyl-CoA hydratase: NBH00_01270, NBH00_03305, NBH00_08380; 3-hydroxyacyl-CoA dehydrogenase / enoyl-CoA hydratase / 3-hydroxybutyryl-CoA epimerase: NBH00_04375.
Step 19: (S)-3-Hydroxyoctanoyl-CoA <=> 3-Oxooctanoyl-CoA. (S)-3-Hydroxyoctanoyl-CoA + NAD+ <=> 3-Oxooctanoyl-CoA + NADH + H+ (R04745, EC 1.1.1.35). Catalysed by 3-hydroxyacyl-CoA dehydrogenase / enoyl-CoA hydratase / 3-hydroxybutyryl-CoA epimerase: NBH00_04375.
Step 20: 3-Oxooctanoyl-CoA <=> Hexanoyl-CoA + Acetyl-CoA. Hexanoyl-CoA + Acetyl-CoA <=> CoA + 3-Oxooctanoyl-CoA (R04747, EC 2.3.1.16). Catalysed by acetyl-CoA acyltransferase: NBH00_20370, NBH00_20685.
Step 21: Hexanoyl-CoA <=> trans-Hex-2-enoyl-CoA. Hexanoyl-CoA + FAD <=> trans-Hex-2-enoyl-CoA + FADH2 (R04751, EC 1.3.3.6, 1.3.8.1, 1.3.8.7, 1.3.8.8). Catalysed by acyl-CoA oxidase: NBH00_09185; butyryl-CoA dehydrogenase: NBH00_09845; acyl-CoA dehydrogenase: NBH00_02970, NBH00_04355, NBH00_04615, NBH00_05650, NBH00_06115, NBH00_08375, NBH00_12170, NBH00_19955, NBH00_22880; long-chain-acyl-CoA dehydrogenase: NBH00_02760, NBH00_21760.
Step 22: trans-Hex-2-enoyl-CoA <=> (S)-Hydroxyhexanoyl-CoA. (S)-Hydroxyhexanoyl-CoA <=> trans-Hex-2-enoyl-CoA + H2O (R04749, EC 4.2.1.17). Catalysed by enoyl-CoA hydratase: NBH00_01270, NBH00_03305, NBH00_08380; 3-hydroxyacyl-CoA dehydrogenase / enoyl-CoA hydratase / 3-hydroxybutyryl-CoA epimerase: NBH00_04375.
Step 23: (S)-Hydroxyhexanoyl-CoA <=> 3-Oxohexanoyl-CoA. (S)-Hydroxyhexanoyl-CoA + NAD+ <=> 3-Oxohexanoyl-CoA + NADH + H+ (R04748, EC 1.1.1.35). Catalysed by 3-hydroxyacyl-CoA dehydrogenase / enoyl-CoA hydratase / 3-hydroxybutyryl-CoA epimerase: NBH00_04375.
Step 24: 3-Oxohexanoyl-CoA <=> Butanoyl-CoA + Acetyl-CoA. Acetyl-CoA + Butanoyl-CoA <=> CoA + 3-Oxohexanoyl-CoA (R01177, EC 2.3.1.16, 2.3.1.9). Catalysed by acetyl-CoA C-acetyltransferase: NBH00_04370, NBH00_04635, bktB (NBH00_05470), NBH00_08545, NBH00_09410, NBH00_09835, NBH00_12570, NBH00_16665, NBH00_18280, NBH00_19945, NBH00_20310; acetyl-CoA acyltransferase: NBH00_20370, NBH00_20685.
Step 25: Butanoyl-CoA <=> Crotonoyl-CoA. Butanoyl-CoA + FAD <=> FADH2 + Crotonoyl-CoA (R01175, EC 1.3.3.6, 1.3.8.1, 1.3.8.7). Catalysed by acyl-CoA oxidase: NBH00_09185; butyryl-CoA dehydrogenase: NBH00_09845; acyl-CoA dehydrogenase: NBH00_02970, NBH00_04355, NBH00_04615, NBH00_05650, NBH00_06115, NBH00_08375, NBH00_12170, NBH00_19955, NBH00_22880.
Step 26: Crotonoyl-CoA <=> (S)-3-Hydroxybutanoyl-CoA. (S)-3-Hydroxybutanoyl-CoA <=> Crotonoyl-CoA + H2O (R03026, EC 4.2.1.17). Catalysed by enoyl-CoA hydratase: NBH00_01270, NBH00_03305, NBH00_08380; 3-hydroxyacyl-CoA dehydrogenase / enoyl-CoA hydratase / 3-hydroxybutyryl-CoA epimerase: NBH00_04375; enoyl-CoA hydratase / 3-hydroxyacyl-CoA dehydrogenase: NBH00_06140.
Step 27: (S)-3-Hydroxybutanoyl-CoA <=> Acetoacetyl-CoA. (S)-3-Hydroxybutanoyl-CoA + NAD+ <=> Acetoacetyl-CoA + NADH + H+ (R01975, EC 1.1.1.35). Catalysed by 3-hydroxyacyl-CoA dehydrogenase / enoyl-CoA hydratase / 3-hydroxybutyryl-CoA epimerase: NBH00_04375; enoyl-CoA hydratase / 3-hydroxyacyl-CoA dehydrogenase: NBH00_06140.
Step 28: Acetoacetyl-CoA <=> Acetyl-CoA. 2 Acetyl-CoA <=> CoA + Acetoacetyl-CoA (R00238, EC 2.3.1.16, 2.3.1.9). Catalysed by acetyl-CoA C-acetyltransferase: NBH00_04370, NBH00_04635, bktB, NBH00_08545, NBH00_09410, NBH00_09835, NBH00_12570, NBH00_16665, NBH00_18280, NBH00_19945, NBH00_20310; acetyl-CoA acyltransferase: NBH00_20370, NBH00_20685.

[Citrate cycle (TCA cycle, Krebs cycle) (module M00009, complete in this genome)]
Step 1: Acetyl-CoA + Oxaloacetate <=> Citrate. Citrate + CoA <=> Acetyl-CoA + H2O + Oxaloacetate (R00351, EC 2.3.3.1). Catalysed by citrate synthase: NBH00_23010, NBH00_24235.
Step 2: Citrate <=> Isocitrate. Citrate <=> cis-Aconitate + H2O (R01325, EC 4.2.1.3). Catalysed by aconitate hydratase: acnA (NBH00_23310). Then: Isocitrate <=> cis-Aconitate + H2O (R01900, EC 4.2.1.3). Catalysed by aconitate hydratase: acnA. Alternatively: Citrate <=> Isocitrate (R01324, EC 4.2.1.3). Catalysed by aconitate hydratase: acnA.
Step 3: Isocitrate <=> 2-Oxoglutarate. Isocitrate + NADP+ <=> Oxalosuccinate + NADPH + H+ (R01899, EC 1.1.1.42). Catalysed by isocitrate dehydrogenase: NBH00_19270. Then: Oxalosuccinate <=> 2-Oxoglutarate + CO2 (R00268, EC 1.1.1.42). Catalysed by isocitrate dehydrogenase: NBH00_19270. Alternatively: Isocitrate + NADP+ <=> 2-Oxoglutarate + CO2 + NADPH + H+ (R00267, EC 1.1.1.42). Catalysed by isocitrate dehydrogenase: NBH00_19270.
Step 4: 2-Oxoglutarate + Enzyme N6-(lipoyl)lysine => [Dihydrolipoyllysine-residue succinyltransferase] S-succinyldihydrolipoyllysine. 2-Oxoglutarate + Thiamin diphosphate <=> 3-Carboxy-1-hydroxypropyl-ThPP + CO2 (R00621, EC 1.2.4.2). Catalysed by 2-oxoglutarate dehydrogenase E1 component: NBH00_23155. Then: 3-Carboxy-1-hydroxypropyl-ThPP + Enzyme N6-(lipoyl)lysine <=> [Dihydrolipoyllysine-residue succinyltransferase] S-succinyldihydrolipoyllysine + Thiamin diphosphate (R03316, EC 1.2.4.2). Catalysed by 2-oxoglutarate dehydrogenase E1 component: NBH00_23155. Alternatively: 2-Oxoglutarate + Enzyme N6-(lipoyl)lysine <=> [Dihydrolipoyllysine-residue succinyltransferase] S-succinyldihydrolipoyllysine + CO2 (R01700, EC 1.2.4.2). Catalysed by 2-oxoglutarate dehydrogenase E1 component: NBH00_23155.
Step 5: [Dihydrolipoyllysine-residue succinyltransferase] S-succinyldihydrolipoyllysine => Succinyl-CoA + Enzyme N6-(dihydrolipoyl)lysine. Reaction R02570. No gene is listed for this step.
Step 6: Enzyme N6-(dihydrolipoyl)lysine <=> Enzyme N6-(lipoyl)lysine. Enzyme N6-(dihydrolipoyl)lysine + NAD+ <=> Enzyme N6-(lipoyl)lysine + NADH + H+ (R07618, EC 1.8.1.4). Catalysed by dihydrolipoyl dehydrogenase: lpdA (NBH00_00910), lpdA (NBH00_04555).
- Alternative to steps 4-5: 2-Oxoglutarate <=> Succinyl-CoA. 2 Reduced ferredoxin + Succinyl-CoA + CO2 + 2 H+ <=> 2 Oxidized ferredoxin + 2-Oxoglutarate + CoA (R01197, EC 1.2.7.11, 1.2.7.3). Catalysed by 2-oxoglutarate/2-oxoacid ferredoxin oxidoreductase subunit alpha: NBH00_05870; 2-oxoglutarate/2-oxoacid ferredoxin oxidoreductase subunit beta: NBH00_05865.
Step 7: Succinyl-CoA <=> Succinate. ATP + Succinate + CoA <=> ADP + Orthophosphate + Succinyl-CoA (R00405, EC 6.2.1.5). Catalysed by succinyl-CoA synthetase alpha subunit: sucD (NBH00_01905), NBH00_07185; succinyl-CoA synthetase beta subunit: sucC (NBH00_01910), NBH00_07190.
Step 8: Succinate <=> Fumarate. Quinone + Succinate <=> Hydroquinone + Fumarate (R02164, EC 1.3.5.1). Catalysed by succinate dehydrogenase flavoprotein subunit: NBH00_19300; succinate dehydrogenase iron-sulfur subunit: NBH00_19305; succinate dehydrogenase cytochrome b subunit: NBH00_19310.
Step 9: Fumarate <=> (S)-Malate. (S)-Malate <=> Fumarate + H2O (R01082, EC 4.2.1.2). Catalysed by fumarate hydratase, class II: NBH00_24415.
Step 10: (S)-Malate <=> Oxaloacetate. (S)-Malate + NAD+ <=> Oxaloacetate + NADH + H+ (R00342, EC 1.1.1.37). Catalysed by malate dehydrogenase: NBH00_19250, NBH00_19265.

[Pentose phosphate pathway (Pentose phosphate cycle) (module M00004, complete in this genome)]
Step 1: beta-D-Glucose 6-phosphate <=> D-Glucono-1,5-lactone 6-phosphate. beta-D-Glucose 6-phosphate + NADP+ <=> D-Glucono-1,5-lactone 6-phosphate + NADPH + H+ (R02736, EC 1.1.1.363, 1.1.1.49). Catalysed by glucose-6-phosphate 1-dehydrogenase: zwf (NBH00_09530). Alternatively: beta-D-Glucose 6-phosphate + NAD+ <=> D-Glucono-1,5-lactone 6-phosphate + NADH + H+ (R10907, EC 1.1.1.363). Catalysed by glucose-6-phosphate 1-dehydrogenase: zwf.
Step 2: D-Glucono-1,5-lactone 6-phosphate <=> 6-Phospho-D-gluconate. D-Glucono-1,5-lactone 6-phosphate + H2O <=> 6-Phospho-D-gluconate (R02035, EC 3.1.1.31). Catalysed by 6-phosphogluconolactonase: pgl (NBH00_09450).
Step 3: 6-Phospho-D-gluconate <=> D-Ribulose 5-phosphate. 6-Phospho-D-gluconate + NADP+ <=> D-Ribulose 5-phosphate + CO2 + NADPH + H+ (R01528, EC 1.1.1.44). Catalysed by 6-phosphogluconate dehydrogenase: gnd (NBH00_09535). Alternatively: 6-Phospho-D-gluconate + NAD+ <=> D-Ribulose 5-phosphate + CO2 + NADH + H+ (R10221, EC 1.1.1.343). Catalysed by 6-phosphogluconate dehydrogenase: gnd.
Step 4: D-Ribulose 5-phosphate <=> D-Xylulose 5-phosphate (R01529, EC 5.1.3.1). Catalysed by ribulose-phosphate 3-epimerase: rpe (NBH00_17400).
Step 5: From the product of step 3: D-Ribulose 5-phosphate <=> D-Ribose 5-phosphate. D-Ribose 5-phosphate <=> D-Ribulose 5-phosphate (R01056, EC 5.3.1.6). Catalysed by ribose 5-phosphate isomerase B: rpiB (NBH00_06325), NBH00_09550, NBH00_15080.
Step 6: D-Ribose 5-phosphate + D-Xylulose 5-phosphate <=> Sedoheptulose 7-phosphate + D-Glyceraldehyde 3-phosphate. Sedoheptulose 7-phosphate + D-Glyceraldehyde 3-phosphate <=> D-Ribose 5-phosphate + D-Xylulose 5-phosphate (R01641, EC 2.2.1.1). Catalysed by transketolase: tkt (NBH00_00635).
Step 7: Sedoheptulose 7-phosphate + D-Glyceraldehyde 3-phosphate <=> D-Erythrose 4-phosphate + D-Fructose 6-phosphate (R08575, EC 2.2.1.2). Catalysed by transaldolase: tal (NBH00_09545).
Step 8: D-Erythrose 4-phosphate + D-Xylulose 5-phosphate <=> D-Fructose 6-phosphate + D-Glyceraldehyde 3-phosphate. D-Fructose 6-phosphate + D-Glyceraldehyde 3-phosphate <=> D-Erythrose 4-phosphate + D-Xylulose 5-phosphate (R01067, EC 2.2.1.1). Catalysed by transketolase: tkt.
Step 9: D-Fructose 6-phosphate <=> alpha-D-Glucose 6-phosphate. alpha-D-Glucose 6-phosphate <=> D-Fructose 6-phosphate (R13199, EC 5.3.1.9). Catalysed by glucose-6-phosphate isomerase: NBH00_09540; glucose/mannose-6-phosphate isomerase: NBH00_06440.
Step 10: alpha-D-Glucose 6-phosphate <=> beta-D-Glucose 6-phosphate (R02739, EC 5.3.1.9). Catalysed by glucose-6-phosphate isomerase: NBH00_09540; glucose/mannose-6-phosphate isomerase: NBH00_06440.

[Valine/isoleucine biosynthesis, pyruvate => valine / 2-oxobutanoate => isoleucine (module M00019, complete in this genome)]
Step 1: Pyruvate <=> (S)-2-Acetolactate. (S)-2-Acetolactate + CO2 <=> 2 Pyruvate (R00226, EC 2.2.1.6). Catalysed by acetolactate synthase I/II/III large subunit: ilvB (NBH00_16470); acetolactate synthase I/III small subunit: ilvN (NBH00_16465).
Step 2: (S)-2-Acetolactate <=> 3-Hydroxy-3-methyl-2-oxobutanoic acid (R05071, EC 1.1.1.86). Catalysed by ketol-acid reductoisomerase: ilvC (NBH00_16390).
Step 3: 3-Hydroxy-3-methyl-2-oxobutanoic acid => (R)-2,3-Dihydroxy-3-methylbutanoate. (R)-2,3-Dihydroxy-3-methylbutanoate + NADP+ <=> 3-Hydroxy-3-methyl-2-oxobutanoic acid + NADPH + H+ (R04440, EC 1.1.1.86). Catalysed by ketol-acid reductoisomerase: ilvC.
- Alternative to steps 2-3: (S)-2-Acetolactate => (R)-2,3-Dihydroxy-3-methylbutanoate. (R)-2,3-Dihydroxy-3-methylbutanoate + NADP+ <=> (S)-2-Acetolactate + NADPH + H+ (R04439, EC 1.1.1.86). Catalysed by ketol-acid reductoisomerase: ilvC.
Step 4: (R)-2,3-Dihydroxy-3-methylbutanoate <=> 3-Methyl-2-oxobutanoic acid. (R)-2,3-Dihydroxy-3-methylbutanoate <=> 3-Methyl-2-oxobutanoic acid + H2O (R04441, EC 4.2.1.9). Catalysed by dihydroxy-acid dehydratase: ilvD (NBH00_17125).
Step 5: 3-Methyl-2-oxobutanoic acid <=> L-Valine. L-Valine + 2-Oxoglutarate <=> 3-Methyl-2-oxobutanoic acid + L-Glutamate (R01214, EC 2.6.1.42). Catalysed by branched-chain amino acid aminotransferase: NBH00_16315, NBH00_24925.
Step 6: New starting compound: 2-Oxobutanoate <=> (S)-2-Aceto-2-hydroxybutanoate. Pyruvate + 2-Oxobutanoate <=> (S)-2-Aceto-2-hydroxybutanoate + CO2 (R08648, EC 2.2.1.6). Catalysed by acetolactate synthase I/II/III large subunit: ilvB; acetolactate synthase I/III small subunit: ilvN.
Step 7: (S)-2-Aceto-2-hydroxybutanoate <=> (R)-3-Hydroxy-3-methyl-2-oxopentanoate (R05069, EC 1.1.1.86). Catalysed by ketol-acid reductoisomerase: ilvC.
Step 8: (R)-3-Hydroxy-3-methyl-2-oxopentanoate => (R)-2,3-Dihydroxy-3-methylpentanoate. (R)-2,3-Dihydroxy-3-methylpentanoate + NADP+ <=> (R)-3-Hydroxy-3-methyl-2-oxopentanoate + NADPH + H+ (R05068, EC 1.1.1.86). Catalysed by ketol-acid reductoisomerase: ilvC.
Step 9: (R)-2,3-Dihydroxy-3-methylpentanoate <=> (S)-3-Methyl-2-oxopentanoic acid. (R)-2,3-Dihydroxy-3-methylpentanoate <=> (S)-3-Methyl-2-oxopentanoic acid + H2O (R05070, EC 4.2.1.9). Catalysed by dihydroxy-acid dehydratase: ilvD.
Step 10: (S)-3-Methyl-2-oxopentanoic acid <=> L-Isoleucine. L-Isoleucine + 2-Oxoglutarate <=> (S)-3-Methyl-2-oxopentanoic acid + L-Glutamate (R02199, EC 2.6.1.42). Catalysed by branched-chain amino acid aminotransferase: NBH00_16315, NBH00_24925.

[Glycolysis (Embden-Meyerhof pathway), glucose => pyruvate (module M00001, complete in this genome)]
Step 1: alpha-D-Glucose <=> alpha-D-Glucose 6-phosphate. ATP + alpha-D-Glucose <=> ADP + alpha-D-Glucose 6-phosphate (R01786, EC 2.7.1.2). Catalysed by glucokinase: NBH00_09555, NBH00_13275, NBH00_19155.
Step 2: alpha-D-Glucose 6-phosphate <=> D-Fructose 6-phosphate. Reaction R13199 (NBH00_09540, NBH00_06440), as in step 9 of module M00004.
Step 3: D-Fructose 6-phosphate <=> D-Fructose 1,6-bisphosphate. ATP + D-Fructose 6-phosphate <=> ADP + D-Fructose 1,6-bisphosphate (R00756, EC 2.7.1.11). Catalysed by ATP-dependent phosphofructokinase / diphosphate-dependent phosphofructokinase: NBH00_05845.
Step 4: D-Fructose 1,6-bisphosphate <=> Glycerone phosphate + D-Glyceraldehyde 3-phosphate (R01068, EC 4.1.2.13). Catalysed by fructose-bisphosphate aldolase, class I: NBH00_18925.
Step 5: Glycerone phosphate <=> D-Glyceraldehyde 3-phosphate. D-Glyceraldehyde 3-phosphate <=> Glycerone phosphate (R01015, EC 5.3.1.1). Catalysed by triosephosphate isomerase (TIM): tpiA (NBH00_07130).
Step 6: D-Glyceraldehyde 3-phosphate <=> 3-Phospho-D-glyceroyl phosphate. D-Glyceraldehyde 3-phosphate + Orthophosphate + NAD+ <=> 3-Phospho-D-glyceroyl phosphate + NADH + H+ (R01061, EC 1.2.1.12). Catalysed by glyceraldehyde 3-phosphate dehydrogenase (phosphorylating): gap (NBH00_07120).
Step 7: 3-Phospho-D-glyceroyl phosphate <=> 3-Phospho-D-glycerate. ATP + 3-Phospho-D-glycerate <=> ADP + 3-Phospho-D-glyceroyl phosphate (R01512, EC 2.7.2.3). Catalysed by phosphoglycerate kinase: NBH00_07125.
Step 8: 3-Phospho-D-glycerate <=> 2-Phospho-D-glycerate. 2-Phospho-D-glycerate <=> 3-Phospho-D-glycerate (R01518, EC 5.4.2.12). Catalysed by 2,3-bisphosphoglycerate-independent phosphoglycerate mutase: gpmI (NBH00_07135); 2,3-bisphosphoglycerate-independent phosphoglycerate mutase: NBH00_22635.
Step 9: 2-Phospho-D-glycerate <=> Phosphoenolpyruvate. 2-Phospho-D-glycerate <=> Phosphoenolpyruvate + H2O (R00658, EC 4.2.1.11). Catalysed by enolase 1/2/3: eno (NBH00_18960).
Step 10: Phosphoenolpyruvate <=> Pyruvate. ATP + Pyruvate <=> ADP + Phosphoenolpyruvate (R00200, EC 2.7.1.40). Catalysed by pyruvate kinase: pyk (NBH00_01830), pyk (NBH00_23070).

[Lysine biosynthesis, succinyl-DAP pathway, aspartate => lysine (module M00016, complete in this genome)]
Step 1: L-Aspartate <=> 4-Phospho-L-aspartate. ATP + L-Aspartate <=> ADP + 4-Phospho-L-aspartate (R00480, EC 2.7.2.4). Catalysed by aspartate kinase: NBH00_19340.
Step 2: 4-Phospho-L-aspartate <=> L-Aspartate 4-semialdehyde. L-Aspartate 4-semialdehyde + Orthophosphate + NADP+ <=> 4-Phospho-L-aspartate + NADPH + H+ (R02291, EC 1.2.1.11). Catalysed by aspartate-semialdehyde dehydrogenase: NBH00_19335.
Step 3: L-Aspartate 4-semialdehyde <=> (2S,4S)-4-Hydroxy-2,3,4,5-tetrahydrodipicolinate. L-Aspartate 4-semialdehyde + Pyruvate <=> (2S,4S)-4-Hydroxy-2,3,4,5-tetrahydrodipicolinate + H2O (R10147, EC 4.3.3.7). Catalysed by 4-hydroxy-tetrahydrodipicolinate synthase: dapA (NBH00_15545).
Step 4: (2S,4S)-4-Hydroxy-2,3,4,5-tetrahydrodipicolinate <=> 2,3,4,5-Tetrahydrodipicolinate. 2,3,4,5-Tetrahydrodipicolinate + NAD+ + H2O <=> (2S,4S)-4-Hydroxy-2,3,4,5-tetrahydrodipicolinate + NADH + H+ (R04198, EC 1.17.1.8). Catalysed by 4-hydroxy-tetrahydrodipicolinate reductase: NBH00_15525. Alternatively: 2,3,4,5-Tetrahydrodipicolinate + NADP+ + H2O <=> (2S,4S)-4-Hydroxy-2,3,4,5-tetrahydrodipicolinate + NADPH + H+ (R04199, EC 1.17.1.8). Catalysed by 4-hydroxy-tetrahydrodipicolinate reductase: NBH00_15525.
Step 5: 2,3,4,5-Tetrahydrodipicolinate <=> N-Succinyl-2-L-amino-6-oxoheptanedioate. Succinyl-CoA + 2,3,4,5-Tetrahydrodipicolinate + H2O <=> CoA + N-Succinyl-2-L-amino-6-oxoheptanedioate (R04365, EC 2.3.1.117). Catalysed by 2,3,4,5-tetrahydropyridine-2,6-dicarboxylate N-succinyltransferase: dapD (NBH00_15675).
Step 6: N-Succinyl-2-L-amino-6-oxoheptanedioate <=> N-Succinyl-LL-2,6-diaminoheptanedioate. N-Succinyl-LL-2,6-diaminoheptanedioate + 2-Oxoglutarate <=> N-Succinyl-2-L-amino-6-oxoheptanedioate + L-Glutamate (R04475, EC 2.6.1.17). Catalysed by acetylornithine/N-succinyldiaminopimelate aminotransferase: NBH00_13105.
Step 7: N-Succinyl-LL-2,6-diaminoheptanedioate <=> LL-2,6-Diaminoheptanedioate. N-Succinyl-LL-2,6-diaminoheptanedioate + H2O <=> Succinate + LL-2,6-Diaminoheptanedioate (R02734, EC 3.5.1.18). Catalysed by succinyl-diaminopimelate desuccinylase: NBH00_06415, dapE (NBH00_15685).
Step 8: LL-2,6-Diaminoheptanedioate <=> meso-2,6-Diaminoheptanedioate (R02735, EC 5.1.1.7). Catalysed by diaminopimelate epimerase: dapF (NBH00_15670).
Step 9: meso-2,6-Diaminoheptanedioate <=> L-Lysine. meso-2,6-Diaminoheptanedioate <=> L-Lysine + CO2 (R00451, EC 4.1.1.20). Catalysed by diaminopimelate decarboxylase: lysA (NBH00_10215).

[Riboflavin biosynthesis, plants and bacteria, GTP => riboflavin/FMN/FAD (module M00125, complete in this genome)]
Step 1: GTP <=> 2,5-Diamino-6-(5-phospho-D-ribosylamino)pyrimidin-4(3H)-one. GTP + 4 H2O <=> Formate + 2,5-Diamino-6-(5-phospho-D-ribosylamino)pyrimidin-4(3H)-one + 2 Orthophosphate (R00425, EC 3.5.4.25). Catalysed by 3,4-dihydroxy 2-butanone 4-phosphate synthase / GTP cyclohydrolase II: ribB (NBH00_04150), NBH00_17335.
Step 2: 2,5-Diamino-6-(5-phospho-D-ribosylamino)pyrimidin-4(3H)-one <=> 5-Amino-6-(5'-phosphoribosylamino)uracil. 2,5-Diamino-6-(5-phospho-D-ribosylamino)pyrimidin-4(3H)-one + H2O <=> 5-Amino-6-(5'-phosphoribosylamino)uracil + Ammonia (R03459, EC 3.5.4.26). Catalysed by diaminohydroxyphosphoribosylaminopyrimidine deaminase / 5-amino-6-(5-phosphoribosylamino)uracil reductase: ribD (NBH00_17345).
Step 3: 5-Amino-6-(5'-phosphoribosylamino)uracil <=> 5-Amino-6-(5'-phospho-D-ribitylamino)uracil. 5-Amino-6-(5'-phospho-D-ribitylamino)uracil + NADP+ <=> 5-Amino-6-(5'-phosphoribosylamino)uracil + NADPH + H+ (R03458, EC 1.1.1.193). Catalysed by diaminohydroxyphosphoribosylaminopyrimidine deaminase / 5-amino-6-(5-phosphoribosylamino)uracil reductase: ribD.
Step 4: 5-Amino-6-(5'-phospho-D-ribitylamino)uracil <=> 5-Amino-6-(1-D-ribitylamino)uracil. 5-Amino-6-(5'-phospho-D-ribitylamino)uracil + H2O <=> 5-Amino-6-(1-D-ribitylamino)uracil + Orthophosphate (R07280, EC 3.1.3.104). Catalysed by FMN hydrolase / 5-amino-6-(5-phospho-D-ribitylamino)uracil phosphatase: NBH00_15020.
Step 5: New starting compound: D-Ribulose 5-phosphate <=> L-3,4-Dihydroxybutan-2-one 4-phosphate. D-Ribulose 5-phosphate <=> L-3,4-Dihydroxybutan-2-one 4-phosphate + Formate (R07281, EC 4.1.99.12). Catalysed by 3,4-dihydroxy 2-butanone 4-phosphate synthase / GTP cyclohydrolase II: ribB, NBH00_17335.
Step 6: 5-Amino-6-(1-D-ribitylamino)uracil + L-3,4-Dihydroxybutan-2-one 4-phosphate <=> 6,7-Dimethyl-8-(D-ribityl)lumazine. 5-Amino-6-(1-D-ribitylamino)uracil + L-3,4-Dihydroxybutan-2-one 4-phosphate <=> 6,7-Dimethyl-8-(D-ribityl)lumazine + 2 H2O + Orthophosphate (R04457, EC 2.5.1.78). Catalysed by 6,7-dimethyl-8-ribityllumazine synthase: NBH00_04580, ribH (NBH00_17330).
Step 7: 6,7-Dimethyl-8-(D-ribityl)lumazine <=> Riboflavin. 2 6,7-Dimethyl-8-(D-ribityl)lumazine <=> Riboflavin + 5-Amino-6-(1-D-ribitylamino)uracil (R00066, EC 2.5.1.9). Catalysed by riboflavin synthase: NBH00_17340.
Step 8: Riboflavin <=> FMN. ATP + Riboflavin <=> ADP + FMN (R00549, EC 2.7.1.26). Catalysed by riboflavin kinase / FMN adenylyltransferase: NBH00_15485.
Step 9: FMN <=> FAD. ATP + FMN <=> Diphosphate + FAD (R00161, EC 2.7.7.2). Catalysed by riboflavin kinase / FMN adenylyltransferase: NBH00_15485.

[Gluconeogenesis, oxaloacetate => fructose-6P (module M00003, complete in this genome)]
Step 1: Oxaloacetate <=> Phosphoenolpyruvate. GTP + Oxaloacetate <=> GDP + Phosphoenolpyruvate + CO2 (R00431, EC 4.1.1.32). Catalysed by phosphoenolpyruvate carboxykinase (GTP): NBH00_07215. Alternatively: ITP + Oxaloacetate <=> IDP + Phosphoenolpyruvate + CO2 (R00726, EC 4.1.1.32). Catalysed by phosphoenolpyruvate carboxykinase (GTP): NBH00_07215.
Step 2: Phosphoenolpyruvate <=> 2-Phospho-D-glycerate. Reaction R00658 (eno), as in step 9 of module M00001.
Step 3: 2-Phospho-D-glycerate <=> 3-Phospho-D-glycerate. Reaction R01518 (gpmI, NBH00_22635), as in step 8 of module M00001.
Step 4: 3-Phospho-D-glycerate <=> 3-Phospho-D-glyceroyl phosphate. Reaction R01512 (NBH00_07125), as in step 7 of module M00001.
Step 5: 3-Phospho-D-glyceroyl phosphate <=> D-Glyceraldehyde 3-phosphate. Reaction R01061 (gap), as in step 6 of module M00001.
Step 6: D-Glyceraldehyde 3-phosphate <=> Glycerone phosphate. Reaction R01015 (tpiA), as in step 5 of module M00001.
Step 7: Glycerone phosphate + D-Glyceraldehyde 3-phosphate <=> D-Fructose 1,6-bisphosphate. Reaction R01068 (NBH00_18925), as in step 4 of module M00001.
Step 8: D-Fructose 1,6-bisphosphate <=> D-Fructose 6-phosphate. D-Fructose 1,6-bisphosphate + H2O <=> D-Fructose 6-phosphate + Orthophosphate (R00762, EC 3.1.3.11). Catalysed by fructose-1,6-bisphosphatase II: glpX (NBH00_09590).

[C5 isoprenoid biosynthesis, non-mevalonate pathway (module M00096, complete in this genome)]
Step 1: D-Glyceraldehyde 3-phosphate + Pyruvate <=> 1-Deoxy-D-xylulose 5-phosphate. Pyruvate + D-Glyceraldehyde 3-phosphate <=> 1-Deoxy-D-xylulose 5-phosphate + CO2 (R05636, EC 2.2.1.7). Catalysed by 1-deoxy-D-xylulose-5-phosphate synthase: dxs (NBH00_14490).
Step 2: 1-Deoxy-D-xylulose 5-phosphate <=> 2-C-Methyl-D-erythritol 4-phosphate. 2-C-Methyl-D-erythritol 4-phosphate + NADP+ <=> 1-Deoxy-D-xylulose 5-phosphate + NADPH + H+ (R05688, EC 1.1.1.267). Catalysed by 1-deoxy-D-xylulose-5-phosphate reductoisomerase: dxr (NBH00_16135).
Step 3: 2-C-Methyl-D-erythritol 4-phosphate <=> 4-(Cytidine 5'-diphospho)-2-C-methyl-D-erythritol. 2-C-Methyl-D-erythritol 4-phosphate + CTP <=> 4-(Cytidine 5'-diphospho)-2-C-methyl-D-erythritol + Diphosphate (R05633, EC 2.7.7.60). Catalysed by 2-C-methyl-D-erythritol 4-phosphate cytidylyltransferase: ispD (NBH00_09975).
Step 4: 4-(Cytidine 5'-diphospho)-2-C-methyl-D-erythritol <=> 2-Phospho-4-(cytidine 5'-diphospho)-2-C-methyl-D-erythritol. 4-(Cytidine 5'-diphospho)-2-C-methyl-D-erythritol + ATP <=> 2-Phospho-4-(cytidine 5'-diphospho)-2-C-methyl-D-erythritol + ADP (R05634, EC 2.7.1.148). Catalysed by 4-diphosphocytidyl-2-C-methyl-D-erythritol kinase: NBH00_19130.
Step 5: 2-Phospho-4-(cytidine 5'-diphospho)-2-C-methyl-D-erythritol <=> 2-C-Methyl-D-erythritol 2,4-cyclodiphosphate. 2-Phospho-4-(cytidine 5'-diphospho)-2-C-methyl-D-erythritol <=> 2-C-Methyl-D-erythritol 2,4-cyclodiphosphate + CMP (R05637, EC 4.6.1.12). Catalysed by 2-C-methyl-D-erythritol 2,4-cyclodiphosphate synthase: ispF (NBH00_09985).
Step 6: 2-C-Methyl-D-erythritol 2,4-cyclodiphosphate <=> 1-Hydroxy-2-methyl-2-butenyl 4-diphosphate. 2-C-Methyl-D-erythritol 2,4-cyclodiphosphate + 2 Reduced ferredoxin <=> 1-Hydroxy-2-methyl-2-butenyl 4-diphosphate + H2O + 2 Oxidized ferredoxin (R08689, EC 1.17.7.1). Catalysed by (E)-4-hydroxy-3-methylbut-2-enyl-diphosphate synthase: ispG (NBH00_16105). Alternatively: 1-Hydroxy-2-methyl-2-butenyl 4-diphosphate + H2O + Oxidized flavodoxin <=> 2-C-Methyl-D-erythritol 2,4-cyclodiphosphate + Reduced flavodoxin (R10859, EC 1.17.7.3). Catalysed by (E)-4-hydroxy-3-methylbut-2-enyl-diphosphate synthase: ispG.
Step 7: 1-Hydroxy-2-methyl-2-butenyl 4-diphosphate <=> Isopentenyl diphosphate. 1-Hydroxy-2-methyl-2-butenyl 4-diphosphate + 2 Reduced ferredoxin + 2 H+ <=> Isopentenyl diphosphate + 2 Oxidized ferredoxin + H2O (R05884, EC 1.17.7.4). Catalysed by 4-hydroxy-3-methylbut-2-en-1-yl diphosphate reductase: NBH00_12185.
Step 8: Isopentenyl diphosphate <=> Dimethylallyl diphosphate (R01123, EC 5.3.3.2). Catalysed by isopentenyl-diphosphate Delta-isomerase: fni (NBH00_03955).

[Deoxyribonucleotide biosynthesis, ADP/GDP/CDP/UDP => dATP/dGTP/dCTP/dUTP (module M00053, complete in this genome)]
Step 1: ADP <=> dADP. dADP + Thioredoxin disulfide + H2O <=> Thioredoxin + ADP (R02017, EC 1.17.4.1). Catalysed by ribonucleoside-diphosphate reductase alpha chain: NBH00_02695; ribonucleoside-diphosphate reductase beta chain: NBH00_20225.
Step 2: dADP <=> dATP. ATP + dADP <=> ADP + dATP (R01137, EC 2.7.4.6). Catalysed by nucleoside-diphosphate kinase: ndk (NBH00_13470).
Step 3: New starting compound: GDP <=> dGDP. dGDP + Thioredoxin disulfide + H2O <=> GDP + Thioredoxin (R02019, EC 1.17.4.1). Catalysed by ribonucleoside-diphosphate reductase alpha chain: NBH00_02695; ribonucleoside-diphosphate reductase beta chain: NBH00_20225.
Step 4: dGDP <=> dGTP. ATP + dGDP <=> ADP + dGTP (R01857, EC 2.7.4.6). Catalysed by nucleoside-diphosphate kinase: ndk.
Step 5: New starting compound: CDP <=> dCDP. dCDP + Thioredoxin disulfide + H2O <=> Thioredoxin + CDP (R02024, EC 1.17.4.1). Catalysed by ribonucleoside-diphosphate reductase alpha chain: NBH00_02695; ribonucleoside-diphosphate reductase beta chain: NBH00_20225.
Step 6: dCDP <=> dCTP. ATP + dCDP <=> ADP + dCTP (R02326, EC 2.7.4.6). Catalysed by nucleoside-diphosphate kinase: ndk.
